Organism: Saccharomyces cerevisiae
Category: Metabolic

Summary:
The biosynthesis of cardiolipin (CL) begins in the endoplasmic reticulum. Glycerone phosphate interacts with an NADPH resulting in the release of NADP and glycerol 3-phosphate. Glycerol 3-phosphate reacts with glycerol-3-phosphate O-acyltransferase resulting in the release of 1-acyl-sn-glycerol 3-phosphate (lysophosphatidic acid or LysoPA). The resulting compound reacts with an acyl-CoA via lysophosphatidate acyltransferase, resulting in the release of a phosphatidic acid (PA or 1,2-diacyl-sn-glycerol 3-phosphate). Phosphatidic acid is transported to the mitochondrial outer membrane. Once in, it gets transported into the mitochondrial inner membrane. The phosphatidic acid reacts with cytidine triphosphate through a phosphatidate cytidyltransferase resulting in the release of a CDP-diacylglycerol (CDP-DG). The resulting compound reacts with a glycerol 3-phosphate through a CDP-diacylglycerol-glycerol-3-phosphate 3-phosphatidyltransferase resulting in the release of cytidine monophosphate and phosphatidylglycerophosphate (PGP). PGP reacts with phosphatidylglycerophosphatase GEP4 resulting in the release of phosphatidylglycerol (PG). PG reacts with a CDP-DG through a cardiolipin synthase resulting in the release of CL and cytidine monophosphate. Cardiolipin remodelling begins with the removal of an acyl chain to form 1-monolysocardiolipin (1-MLCL) via the lipase Cld1p. This is followed by the enzyme Taz1p transferring an acyl chain from a phospholipid (e.g. phosphatidylcholine) to reform cardiolipin.

Proteins:
Glycerol-3-phosphate O-acyltransferase 2 (GPT2, P36148); Glycerol-3-phosphate O-acyltransferase 1 (SCT1, P32784); acyl-CoA:lyso-phospholipid acyltransferase (ALE1, Q08548); Probable 1-acyl-sn-glycerol-3-phosphate acyltransferase (SLC1, P33333); Lipase 4 (TGL4, P36165); Lysophosphatidic acid:oleoyl-CoA acyltransferase 1 (LOA1, Q06508); Lipase 5 (TGL5, Q12043); CDP-diacylglycerol--glycerol-3-phosphate 3-phosphatidyltransferase (PGS1, P25578); Phosphatidate cytidylyltransferase, mitochondrial (TAM41, P53230); Phosphatidylglycerophosphatase GEP4, mitochondrial (GEP4, P38812); Protein UPS1, mitochondrial (UPS1, Q05776); Mitochondrial distribution and morphology protein 34 (MDM34, P53083); Phosphatidate cytidylyltransferase (CDS1, P38221); Mitochondrial distribution and morphology protein 35 (MDM35, O60200); Maintenance of mitochondrial morphology protein 1 (MMM1, P41800); Mitochondrial distribution and morphology protein 10 (MDM10, P18409); Mitochondrial distribution and morphology protein 12 (MDM12, Q92328); Cardiolipin synthase (CMP-forming) (CRD1, Q07560); lipase Cldp1 (CENPK1137D_3078, N1P9W4); transacylase Taz1p (CENPK1137D_1833, N1NWI7)

Metabolites:
(2E)-Hexadecenoyl-CoA; 1-MLCL(0:0/16:0/16:0/16:0); 1-palmitoylglycerol 3-phosphate; 2-MLCL(16:0/16:0/16:0/0:0); CDP-DG(14:0/16:1(9Z)); CDP-DG(20:1(11Z)/22:1(9Z)); CL(14:0/16:1(9Z)/20:1(11Z)/22:1(9Z)); Coenzyme A; Cytidine monophosphate; Cytidine triphosphate; Glycerol 3-phosphate; Glycerone phosphate; Hydrogen Ion; NADP; NADPH; PA(14:0/16:1(9Z)); PG(14:0/16:1(9Z)); PGP(14:0/16:1(9Z)); Palmityl-CoA; Phosphate; Pyrophosphate; Water

Steps:
1. Hydrogen Ion + Glycerone phosphate + NADPH => NADP + Glycerol 3-phosphate
2. (2E)-Hexadecenoyl-CoA + Glycerol 3-phosphate => Coenzyme A + 1-palmitoylglycerol 3-phosphate; enzyme: Glycerol-3-phosphate O-acyltransferase (GPT2, SCT1)
3. Palmityl-CoA + 1-palmitoylglycerol 3-phosphate => Coenzyme A + PA(14:0/16:1(9Z)); enzyme: oleoyl-CoA: lysophosphatidate acyltransferase (LOA1, ALE1, TGL4, SLC1, TGL5)
4. Transport: PA(14:0/16:1(9Z)) [Mitochondrial Outer Membrane] => PA(14:0/16:1(9Z)) [Inner Membrane]; transporter: Ups1/Mdm35p heterodimer (UPS1, MDM35)
5. Transport: PA(14:0/16:1(9Z)) [Endoplasmic Reticulum] => PA(14:0/16:1(9Z)) [Mitochondrial Outer Membrane]; transporter: ERMES COMPLEX (MMM1, MDM12, MDM10, MDM34)
6. Cytidine triphosphate + Hydrogen Ion + PA(14:0/16:1(9Z)) => CDP-DG(14:0/16:1(9Z)) + Pyrophosphate; enzyme: Phosphatidate cytidylyltransferase (CDS1, TAM41); EC 2.7.7.41
7. CDP-DG(14:0/16:1(9Z)) + Glycerol 3-phosphate => Cytidine monophosphate + PGP(14:0/16:1(9Z)) + Hydrogen Ion; enzyme: CDP-diacylglycerol--glycerol-3-phosphate 3-phosphatidyltransferase (PGS1); EC 2.7.8.5
8. Water + PGP(14:0/16:1(9Z)) => PG(14:0/16:1(9Z)) + Phosphate; enzyme: Phosphatidylglycerophosphatase GEP4, mitochondrial (GEP4); EC 3.1.3.27
9. PG(14:0/16:1(9Z)) + CDP-DG(20:1(11Z)/22:1(9Z)) => Cytidine monophosphate + Hydrogen Ion + CL(14:0/16:1(9Z)/20:1(11Z)/22:1(9Z)); enzyme: Cardiolipin synthase (CMP-forming) (CRD1); EC 2.7.8.41
10. CL(14:0/16:1(9Z)/20:1(11Z)/22:1(9Z)) => CL(14:0/16:1(9Z)/20:1(11Z)/22:1(9Z)) (the change is not specified)
11. CL(14:0/16:1(9Z)/20:1(11Z)/22:1(9Z)) => 1-MLCL(0:0/16:0/16:0/16:0); enzyme: lipase Cldp1 (CENPK1137D_3078)
12. 1-MLCL(0:0/16:0/16:0/16:0) => 2-MLCL(16:0/16:0/16:0/0:0)
13. 2-MLCL(16:0/16:0/16:0/0:0) => 2-MLCL(16:0/16:0/16:0/0:0) (the change is not specified)
14. 2-MLCL(16:0/16:0/16:0/0:0) => CL(14:0/16:1(9Z)/20:1(11Z)/22:1(9Z)); enzyme: transacylase Taz1p (CENPK1137D_1833)

Pathway: Cardiolipin Biosynthesis CL(14:0/16:1(9Z)/20:1(11Z)/22:1(9Z)) (SMP0008366, PW009224)